Pathway: Nucleotide metabolism - Mycoplasma anseris
KEGG pathway mane01232
Organism: Mycoplasma anseris (Prokaryotes > Bacteria > Mycoplasmatota > Metamycoplasma)
Genes are placed on KEGG's reference pathway by orthology. The organism may not use every step.
Only part of this genome's gene assignments is listed here.
Class: Pathway map

[Reactions]
  dTMP => dTDP. ATP + dTMP <=> ADP + dTDP (R02094, EC 2.7.4.9). Catalysed by dTMP kinase: tmk (DP065_00880).
  Inosine <=> Hypoxanthine. Inosine + Orthophosphate <=> Hypoxanthine + alpha-D-Ribose 1-phosphate (R01863, EC 2.4.2.1). Catalysed by purine-nucleoside phosphorylase: deoD (DP065_00565).
  GMP <=> GDP. ATP + GMP <=> ADP + GDP (R00332, EC 2.7.4.8). Catalysed by guanylate kinase: DP065_02015.
  Guanosine <=> Guanine. Guanosine + Orthophosphate <=> Guanine + alpha-D-Ribose 1-phosphate (R02147, EC 2.4.2.1). Catalysed by purine-nucleoside phosphorylase: deoD.
  Adenine <=> AMP. AMP + Diphosphate <=> Adenine + 5-Phospho-alpha-D-ribose 1-diphosphate (R00190, EC 2.4.2.7). Catalysed by adenine phosphoribosyltransferase: DP065_02505.
  Deoxyguanosine <=> Guanine. Deoxyguanosine + Orthophosphate <=> Guanine + 2-Deoxy-D-ribose 1-phosphate (R01969, EC 2.4.2.1). Catalysed by purine-nucleoside phosphorylase: deoD.
  dGMP <=> dGDP. ATP + dGMP <=> ADP + dGDP (R02090, EC 2.7.4.8). Catalysed by guanylate kinase: DP065_02015.
  CMP <=> CDP. ATP + CMP <=> ADP + CDP (R00512, EC 2.7.4.25). Catalysed by CMP/dCMP kinase: cmk (DP065_00085).
  dUMP => dUDP. ATP + dUMP <=> ADP + dUDP (R02098, EC 2.7.4.9). Catalysed by dTMP kinase: tmk.
  Deoxyuridine => dUMP. ATP + Deoxyuridine <=> ADP + dUMP (R02099, EC 2.7.1.21). Catalysed by thymidine kinase: DP065_00810.
  dCMP <=> dCDP. ATP + dCMP <=> ADP + dCDP (R01665, EC 2.7.4.25). Catalysed by CMP/dCMP kinase: cmk.
  Thymidine => dTMP. ATP + Thymidine <=> ADP + dTMP (R01567, EC 2.7.1.21). Catalysed by thymidine kinase: DP065_00810.
  Adenosine <=> Adenine. Adenosine + Orthophosphate <=> Adenine + alpha-D-Ribose 1-phosphate (R01561, EC 2.4.2.1). Catalysed by purine-nucleoside phosphorylase: deoD.
  Xanthosine <=> Xanthine. Xanthosine + Orthophosphate <=> Xanthine + alpha-D-Ribose 1-phosphate (R02297, EC 2.4.2.1). Catalysed by purine-nucleoside phosphorylase: deoD.
  Deoxyinosine <=> Hypoxanthine. Deoxyinosine + Orthophosphate <=> Hypoxanthine + 2-Deoxy-D-ribose 1-phosphate (R02748, EC 2.4.2.1). Catalysed by purine-nucleoside phosphorylase: deoD.
  Deoxyadenosine <=> Adenine. Deoxyadenosine + Orthophosphate <=> Adenine + 2-Deoxy-D-ribose 1-phosphate (R02557, EC 2.4.2.1). Catalysed by purine-nucleoside phosphorylase: deoD.
